Biotin metabolism in Kamptonema formosum PCC 6407
Subsystem of Oscillatoria_formosa_PCC_6407_net_KBase_model (jackmeersman/ComputationalBiologyResearch), a genome-scale metabolic model of Kamptonema formosum PCC 6407. It holds 5 reactions and 4 genes.
The model file names no subsystems; reactions are grouped by the subsystem or pathway that their identifiers have in BiGG, VMH, KEGG or MetaCyc, so a group may be only a fragment of its pathway.

1. Biotinyl-5'-AMP:apo-[carboxylase] ligase (AMP-forming), EC 6.3.4.10, 6.3.4.11, 6.3.4.15
   Biotinyl-5-AMP + Apo-[carboxylase] <=> AMP + H+ + Holo-[carboxylase]  (cytosol_0)
   Genes: kb|g.32187.CDS.4885

2. Biotin:CoA ligase (AMP-forming), EC 6.2.1.11, 6.3.4.10, 6.3.4.11
   PPi + Biotinyl-5-AMP => ATP + BIOT  (cytosol_0)
   Genes: kb|g.32187.CDS.4885

3. 6 Carboxyhexanoyl CoA L alanine C carboxyhexanoyltransferase decarboxylating, EC 2.3.1.47
   L-Alanine + H+ + Pimeloyl-CoA => CoA + CO2 + 8-Amino-7-oxononanoate  (cytosol_0)
   Genes: kb|g.32187.CDS.3557

4. S-Adenosyl-L-methionine:8-amino-7-oxononanoate aminotransferase, EC 2.6.1.62
   S-Adenosyl-L-methionine + 8-Amino-7-oxononanoate <=> 7-8-Diaminononanoate + S-Adenosyl-4-methylthio-2-oxobutanoate  (cytosol_0)
   Genes: kb|g.32187.CDS.92

5. 7,8-Diaminononanoate:carbon-dioxide cyclo-ligase, EC 6.3.3.3
   ATP + CO2 + 7-8-Diaminononanoate => ADP + Phosphate + 3 H+ + Dethiobiotin  (cytosol_0)
   Genes: kb|g.32187.CDS.3133

Genes: kb|g.32187.CDS.4885, kb|g.32187.CDS.92, kb|g.32187.CDS.3133, kb|g.32187.CDS.3557